Fatty acid elongation in Laribacter hongkongensis
Subsystem of 168471.0 (lanl/friendlyNets), a genome-scale metabolic model of Laribacter hongkongensis. It holds 18 reactions and 9 genes.
The model file names no subsystems; reactions are grouped by the subsystem or pathway that their identifiers have in BiGG, VMH, KEGG or MetaCyc, so a group may be only a fragment of its pathway.

reaction | equation | compartment | EC | gene rule | PMID
(S)-3-Hydroxyhexadecanoyl-CoA:NAD+ oxidoreductase | (S)-3-Hydroxyhexadecanoyl-CoA + NAD <=> 3-Oxopalmitoyl-CoA + NADH + H+ | cytosol | 1.1.1.211, 1.1.1.35 | WP_088860899.1 | -
myristoyl-CoA:acetylCoA C-myristoyltransferase | Acetyl-CoA + Myristoyl-CoA <=> CoA + 3-Oxopalmitoyl-CoA | cytosol | 2.3.1.155, 2.3.1.16 | WP_088859882.1 or WP_012696594.1 or WP_012697082.1 | -
Hexanoyl-CoA:acetyl-CoA C-acyltransferase | Hexanoyl-CoA + Acetyl-CoA <=> 3-Oxooctanoyl-CoA + CoA | cytosol | 2.3.1.16 | WP_088859882.1 or WP_012696594.1 or WP_012697082.1 | -
(S)-Hydroxyoctanoyl-CoA:NAD+ oxidoreductase | NAD + (S)-Hydroxyoctanoyl-CoA <=> NADH + H+ + 3-Oxooctanoyl-CoA | cytosol | 1.1.1.211, 1.1.1.35 | WP_088860899.1 | -
(S)-Hydroxydecanoyl-CoA hydro-lyase | (S)-Hydroxydecanoyl-CoA <=> (2E)-Decenoyl-CoA + H2O | cytosol | 4.2.1.17, 4.2.1.74 | WP_012696274.1 or WP_088860203.1 or WP_088859889.1 or WP_012697327.1 | -
(S)-3-Hydroxydodecanoyl-CoA hydro-lyase | (S)-3-Hydroxydodecanoyl-CoA <=> H2O + (2E)-Dodecenoyl-CoA | cytosol | 4.2.1.17, 4.2.1.74 | WP_012696274.1 or WP_088860203.1 or WP_088859889.1 or WP_012697327.1 | -
(S)-3-Hydroxytetradecanoyl-CoA:NAD+ oxidoreductase | (S)-3-Hydroxytetradecanoyl-CoA + NAD <=> 3-Oxotetradecanoyl-CoA + NADH + H+ | cytosol | 1.1.1.211, 1.1.1.35 | WP_088860899.1 | -
Lauroyl-CoA:acetyl-CoA C-acyltransferase | Acetyl-CoA + Lauroyl-CoA <=> CoA + 3-Oxotetradecanoyl-CoA | cytosol | 2.3.1.16 | WP_088859882.1 or WP_012696594.1 or WP_088859882.1 or WP_012696594.1 | -
(S)-3-Hydroxyhexadecanoyl-CoA hydro-lyase | (S)-3-Hydroxyhexadecanoyl-CoA <=> (2E)-Hexadecenoyl-CoA + H2O | cytosol | 4.2.1.17, 4.2.1.74 | WP_012696274.1 or WP_088860203.1 or WP_088859889.1 or WP_012697327.1 | -
(S)-Hydroxydecanoyl-CoA:NAD+ oxidoreductase | NAD + (S)-Hydroxydecanoyl-CoA <=> 3-Oxodecanoyl-CoA + NADH + H+ | cytosol | 1.1.1.211, 1.1.1.35 | WP_088860899.1 | -
Octanoyl-CoA:acetyl-CoA C-acyltransferase | Acetyl-CoA + Octanoyl-CoA <=> CoA + 3-Oxodecanoyl-CoA | cytosol | 2.3.1.16 | WP_088859882.1 or WP_012696594.1 or WP_088859882.1 or WP_012696594.1 or WP_012697082.1 | -
(S)-Hydroxyoctanoyl-CoA hydro-lyase | (S)-Hydroxyoctanoyl-CoA <=> H2O + (2E)-Octenoyl-CoA | cytosol | 4.2.1.17, 4.2.1.74 | WP_012696274.1 or WP_088860203.1 or WP_088859889.1 or WP_012697327.1 | -
Decanoyl-CoA:acetyl-CoA C-acyltransferase | Acetyl-CoA + Decanoyl-CoA <=> 3-Oxododecanoyl-CoA + CoA | cytosol | 2.3.1.16 | WP_088859882.1 or WP_012696594.1 or WP_012697082.1 or WP_088859882.1 or WP_012696594.1 | -
(S)-3-Hydroxydodecanoyl-CoA:NAD+ oxidoreductase | NAD + (S)-3-Hydroxydodecanoyl-CoA <=> NADH + H+ + 3-Oxododecanoyl-CoA | cytosol | 1.1.1.211, 1.1.1.35 | WP_088860899.1 | -
(S)-Hydroxyhexanoyl-CoA:NAD+ oxidoreductase | (S)-Hydroxyhexanoyl-CoA + NAD <=> 3-Oxohexanoyl-CoA + NADH + H+ | cytosol | 1.1.1.211, 1.1.1.35 | WP_088860899.1 | -
butanoyl-CoA:acetyl-CoA C-butanoyltransferase | Acetyl-CoA + Butyryl-CoA <=> CoA + 3-Oxohexanoyl-CoA | cytosol | 2.3.1.16, 2.3.1.9 | WP_088859882.1 or WP_012696594.1 or WP_088859882.1 or WP_012696594.1 or WP_088860410.1 or WP_012697082.1 | -
(S)-3-Hydroxytetradecanoyl-CoA hydro-lyase | (S)-3-Hydroxytetradecanoyl-CoA <=> H2O + (2E)-Tetradecenoyl-CoA | cytosol | 4.2.1.17, 4.2.1.74 | WP_012696274.1 or WP_088860203.1 or WP_088859889.1 or WP_012697327.1 | -
(S)-Hydroxyhexanoyl-CoA hydro-lyase | (S)-Hydroxyhexanoyl-CoA <=> H2O + (2E)-Hexenoyl-CoA | cytosol | 4.2.1.-, 4.2.1.17, 4.2.1.74 | WP_012696274.1 or WP_088860203.1 or WP_088859889.1 or WP_012697327.1 | -

Genes: WP_088860899.1, WP_088859882.1, WP_012696594.1, WP_012697082.1, WP_012696274.1, WP_088860203.1, WP_088859889.1, WP_012697327.1, WP_088860410.1